One subsystem of Gut microbiome atlas model msp_0529, a genome-scale metabolic model of [Eubacterium] sp. CAG:581 (metagenomic species pangenome msp_0529): 6 reactions.
The model file names no subsystems; reactions are grouped by the subsystem or pathway that their identifiers have in BiGG, VMH, KEGG or MetaCyc, so a group may be only a fragment of its pathway.

1. 3'-Phospho-5'-adenylyl sulfate 3'(2')-phosphohydrolase, EC 3.1.3.7
   H2O + 3-phosphoadenylylsulfate => Phosphate + H+ + APS  (cytosol)

2. AMP,sulfite:(FAD) oxidoreductase, EC 1.8.99.2
   APS + FADH2 => FAD + AMP + Sulfite  (cytosol)

3. hydrogen-sulfide:NADP+ oxidoreductase, EC 1.8.1.2, 1.8.2.2
   3 NADPH + 4 H+ + Sulfite => 3 H2O + 3 NADP + H2S  (cytosol)

4. Hydrogen-sulfide:ferredoxin oxidoreductase, EC 1.8.7.1
   6 H+ + Sulfite + 6 Reducedferredoxin => 3 H2O + H2S + 6 Oxidizedferredoxin  (cytosol)

5. Sulfur:oxygen oxidoreductase, EC 1.13.11.18
   H2O + O2 + S => H+ + Sulfite  (cytosol)

6. adenosine 3',5'-bisphosphate,sulfite:oxidized-thioredoxin oxidoreductase, EC 1.8.4.8
   3-phosphoadenylylsulfate + trdrd => Adenosine 3-5-bisphosphate + Sulfite + trdox  (cytosol)

Subsystem: Sulfur metabolism